One subsystem of Alistipes shahii WAL 8301 (Venkateshwaran-32/microbiome_butyrate_production_research-), a genome-scale metabolic model of Alistipes shahii WAL 8301: 9 reactions and 11 genes.

reaction | equation | compartment | EC | gene rule | PMID
Acetoacetyl Coenzyme A:Acetate Coa-Transferase | acetoacetate + ATP + CoA → Acetoacetyl-CoA + AMP + Diphosphate | cytoplasm | 6.2.1.16 | (g.3099.peg.1234 or g.3099.peg.2289 or g.3099.peg.896) and unknown gene | -
2-Methylisocitrate Dehydratase | (Z)-but-2-ene-1,2,3-tricarboxylate + H2O ⇌ (2S,3R)-3-hydroxybutane-1,2,3-tricarboxylate | cytoplasm | 4.2.1.99 | g.3099.peg.1281 | -
Methylmalonyl-CoA mutase | Succinyl-CoA ⇌ (R)-methylmalonyl-CoA(5-) | cytoplasm | 5.4.99.2 | g.3099.peg.622 or g.3099.peg.302 | -
methylmalonyl-CoA epimerase | (R)-methylmalonyl-CoA(5-) ⇌ (S)-methylmalonyl-CoA(5-) | cytoplasm | 5.1.99.1 | g.3099.peg.271 | -
S 2 Methyl 3 oxopropanoyl CoA pyruvate carboxyltransferase | (S)-methylmalonyl-CoA(5-) + pyruvate ⇌ Oxaloacetate + Propanoyl-CoA | cytoplasm | - | g.3099.peg.393 | -
Malonyl CoA pyruvate carboxytransferase | Malonyl-CoA + pyruvate ⇌ Acetyl-CoA + Oxaloacetate | cytoplasm | - | g.3099.peg.393 | -
3-Oxopropanoate:NADP+ oxidoreductase (decarboxylating, CoA-acetylating) | CoA + 3-oxopropanoate + NADP+ ⇌ H+ + Malonyl-CoA + NADPH | cytoplasm | - | g.3099.peg.3093 | -
2-Oxobutanoate formate lyase | 2-Oxobutanoate + CoA → Formate + Propanoyl-CoA | cytoplasm | 2.3.1.54 | g.3099.peg.1405 | -
Propionate kinase | ADP + Propanoyl phosphate ⇌ ATP + propionate | cytoplasm | 2.7.2.1 | g.3099.peg.2406 | -

Genes: g.3099.peg.1234, g.3099.peg.2289, g.3099.peg.896, g.3099.peg.393, g.3099.peg.1281, g.3099.peg.271, g.3099.peg.622, g.3099.peg.302, g.3099.peg.3093, g.3099.peg.1405, g.3099.peg.2406

Subsystem: Propanoate metabolism